One subsystem of 1189613.3 (emmamglass/ProbioticsAndWomensHealth), a genome-scale metabolic model of Staphylococcus massiliensis CCUG 55927: 6 reactions and 7 genes.
The model file names no subsystems; reactions are grouped by the subsystem or pathway that their identifiers have in BiGG, VMH, KEGG or MetaCyc, so a group may be only a fragment of its pathway.
Gene identifiers with a prefix, such as sscz:RN70_01215, appear to be sequence matches in KEGG and can belong to other species.

1. 6-Carboxyhyxanoate:CoA ligase (AMP-forming), EC 6.2.1.14
   Pimelate + ATP + CoA => Pimeloyl-CoA + PPi + AMP + H+  (cytosol)
   Genes: sscz:RN70_01215

2. 6-Carboxyhexanoyl-Coa:L-Alanine C-Carboxyhexanoyltransferase (Decarboxylating), EC 2.3.1.47
   L-Alanine + H+ + Pimeloyl-CoA <=> 8-Amino-7-oxononanoate + CoA + CO2  (cytosol)
   Genes: sepp:SEB_00112

3. 7,8-diaminonanoate transaminase, EC 2.6.1.62
   S-Adenosyl-L-methionine + 8-Amino-7-oxononanoate <=> S-Adenosyl-4-methylthio-2-oxobutanoate + 7-8-Diaminononanoate  (cytosol)
   Genes: saun:SAKOR_02407

4. 7,8-Diaminononanoate:carbon-dioxide cyclo-ligase, EC 6.3.3.3
   7-8-Diaminononanoate + ATP + CO2 => Dethiobiotin + ADP + Phosphate + 3 H+  (cytosol)
   Genes: sgl:SG1466 or sfq:C7J90_03545

5. Biotin:CoA ligase (AMP-forming), EC 6.2.1.11, 6.3.4.10, 6.3.4.11
   BIOT + ATP => Biotinyl-5-AMP + PPi  (cytosol)
   Genes: sxy:BE24_04660 or wci:WS105_0555

6. Biotinyl-5'-AMP:apo-[carboxylase] ligase (AMP-forming), EC 6.3.4.10, 6.3.4.11, 6.3.4.15
   Apo-[carboxylase] + Biotinyl-5-AMP <=> AMP + 2 H+ + Holo-[carboxylase]  (cytosol)
   Genes: sxy:BE24_04660 or wci:WS105_0555

Subsystem: Biotin metabolism